Cardiolipin Biosynthesis CL(a-13:0/a-15:0/18:0/i-20:0) (SMP0359479)

Organism: Homo sapiens
Category: Metabolite Pathway / Metabolic

Description:
Cardiolipin (CL) is an important component of the inner mitochondrial membrane where it constitutes about 20% of the total lipid composition. It is essential for the optimal function of numerous enzymes that are involved in mitochondrial energy metabolism (Wikipedia). Cardiolipin biosynthesis occurs mainly in the mitochondria, but there also exists an alternative synthesis route for CDP-diacylglycerol that takes place in the endoplasmic reticulum. This second route may supplement this pathway. All membrane-localized enzymes are coloured dark green in the image. First, dihydroxyacetone phosphate (or glycerone phosphate) from glycolysis is used by the cytosolic enzyme glycerol-3-phosphate dehydrogenase [NAD(+)] to synthesize sn-glycerol 3-phosphate. Second, the mitochondrial outer membrane enzyme glycerol-3-phosphate acyltransferase esterifies an acyl-group to the sn-1 position of sn-glycerol 3-phosphate to form 1-acyl-sn-glycerol 3-phosphate (lysophosphatidic acid or LPA). Third, the enzyme 1-acyl-sn-glycerol-3-phosphate acyltransferase converts LPA into phosphatidic acid (PA or 1,2-diacyl-sn-glycerol 3-phosphate) by esterifying an acyl-group to the sn-2 position of the glycerol backbone. PA is then transferred to the inner mitochondrial membrane to continue cardiolipin synthesis. Fourth, magnesium-dependent phosphatidate cytidylyltransferase catalyzes the conversion of PA into CDP-diacylglycerol. Fifth, CDP-diacylglycerol--glycerol-3-phosphate 3-phosphatidyltransferase synthesizes phosphatidylglycerophosphate (PGP). Sixth, phosphatidylglycerophosphatase and protein-tyrosine phosphatase dephosphorylates PGP to form phosphatidylglycerol (PG). Last, cardiolipin synthase catalyzes the synthesis of cardiolipin by transferring a phosphatidyl group from a second CDP-diacylglycerol to PG. It requires a divalent metal cation cofactor.

Proteins:
Glycerol-3-phosphate dehydrogenase [NAD(+)], cytoplasmic (GPD1, P21695); 1-Acyl-sn-glycerol-3-phosphate acyltransferase epsilon (AGPAT5, Q9NUQ2); Phosphatidate cytidylyltransferase 2 (CDS2, O95674); CDP-diacylglycerol--glycerol-3-phosphate 3-phosphatidyltransferase, mitochondrial (PGS1, Q32NB8); Phosphatidylglycerophosphatase and protein-tyrosine phosphatase 1 (PTPMT1, Q8WUK0); Cardiolipin synthase (CRLS1, Q9UJA2); Glycerol-3-phosphate acyltransferase

Genes in the diagram:
GPAM

Metabolites:
Anteisopentadecanoyl-CoA; Anteisotridecanoyl-CoA; CDP-DG(a-13:0/a-15:0); Coenzyme A; Cytidine monophosphate; Cytidine triphosphate; Dihydroxyacetone phosphate; Glycerol 3-phosphate; Hydrogen Ion; LysoPA(a-13:0/0:0); NAD; NADH; PA(a-13:0/a-15:0); PG(16:0/16:0); PGP(a-13:0/a-15:0); Phosphate; Pyrophosphate; Water

Reactions among these elements:
1. Dihydroxyacetone phosphate + NADH => Glycerol 3-phosphate + NAD; enzyme: Glycerol-3-phosphate dehydrogenase [NAD(+)], cytoplasmic (GPD1)
2. Anteisotridecanoyl-CoA + Glycerol 3-phosphate => Coenzyme A + LysoPA(a-13:0/0:0); enzyme: Glycerol-3-phosphate acyltransferase (GPAM)
3. LysoPA(a-13:0/0:0) + Anteisopentadecanoyl-CoA => PA(a-13:0/a-15:0) + Coenzyme A; enzyme: 1-Acyl-sn-glycerol-3-phosphate acyltransferase epsilon (AGPAT5)
4. Cytidine triphosphate + PA(a-13:0/a-15:0) => Pyrophosphate + CDP-DG(a-13:0/a-15:0); enzyme: Phosphatidate cytidylyltransferase 2 (CDS2)
5. CDP-DG(a-13:0/a-15:0) + Glycerol 3-phosphate => PGP(a-13:0/a-15:0) + Cytidine monophosphate; enzyme: CDP-diacylglycerol--glycerol-3-phosphate 3-phosphatidyltransferase, mitochondrial (PGS1)

References:
PMID 16678169, PMID 21173190, PMID 22409430, PMID 16460752, PMID 24549054, PMID 7772607, PMID 14702039, PMID 17974005